Squalene and cholesterol synthesis in Streptococcus agalactiae LMG 15091
Subsystem of AGORA2 Streptococcus agalactiae LMG 15091, a genome-scale metabolic model of Streptococcus agalactiae LMG 15091, version 2.01. It holds 5 reactions and 5 genes.

1. Hydroxymethylglutaryl CoA synthase, EC 2.3.3.10
   CoA + H+ + Hydroxymethylglutaryl-CoA ⇌ Acetoacetyl-CoA + Acetyl-CoA + H2O  (cytosol)
   Genes: SAG0087_RS118185

2. Mevalonate Kinase (ATP) Cytosol
   ATP + (R)-mevalonate → (R)-5-phosphonatomevalonate(3-) + ADP + H+  (cytosol)
   Genes: SAG0087_RS118135

3. Phosphomevalonate Kinase, Cytosol
   (R)-5-phosphonatomevalonate(3-) + ATP → (R)-5-Diphosphomevalonate + ADP  (cytosol)
   Genes: SAG0087_RS118145

4. Diphosphomevalonate Decarboxylase, Cytosol
   (R)-5-Diphosphomevalonate + ATP → ADP + CO2 + Isopentenyl diphosphate + phosphate  (cytosol)
   Genes: SAG0087_RS118140

5. Isopentenyl-Diphosphate D-Isomerase, EC 5.3.3.2
   Isopentenyl diphosphate ⇌ Dimethylallyl diphosphate  (cytosol)
   Genes: SAG0087_RS118150

Genes: SAG0087_RS118140, SAG0087_RS118185, SAG0087_RS118150, SAG0087_RS118135, SAG0087_RS118145